# One carbon pool by folate - Bacillus subtilis subsp. subtilis BSP1
KEGG pathway bsl00670
Organism: Bacillus subtilis subsp. subtilis BSP1 (Prokaryotes > Bacteria > Bacilli > Bacillus)
Derived from the reference map by orthology, which does not show that the pathway is active here.
Class: Metabolism > Metabolism of cofactors and vitamins

[Betaine biosynthesis, choline => betaine (module M00555, complete in this genome)]
1. Choline => Betaine aldehyde. Choline + NAD+ <=> Betaine aldehyde + NADH + H+ (R08557, EC 1.1.1.1). Catalysed by choline dehydrogenase: A7A1_2215. Alternatively: Choline + NADP+ <=> Betaine aldehyde + NADPH + H+ (R08558, EC 1.1.1.1). Catalysed by choline dehydrogenase: A7A1_2215.
2. Betaine aldehyde => Betaine. Betaine aldehyde + NAD+ + H2O <=> Betaine + NADH + 2 H+ (R02565, EC 1.2.1.8). Catalysed by betaine-aldehyde dehydrogenase: A7A1_2216. Alternatively: Betaine aldehyde + NADP+ + H2O <=> Betaine + NADPH + 2 H+ (R02566, EC 1.2.1.8). Catalysed by betaine-aldehyde dehydrogenase: A7A1_2216.

[C1-unit interconversion, prokaryotes (module M00140, partly present)]
1. Tetrahydrofolate <=> 5,10-Methylenetetrahydrofolate. 5,10-Methylenetetrahydrofolate + Glycine + H2O <=> Tetrahydrofolate + L-Serine (R00945, EC 2.1.2.1). Catalysed by glycine hydroxymethyltransferase: A7A1_1021.
2. 5,10-Methylenetetrahydrofolate <=> 5,10-Methenyltetrahydrofolate. 5,10-Methylenetetrahydrofolate + NADP+ <=> 5,10-Methenyltetrahydrofolate + NADPH (R01220, EC 1.5.1.5). Catalysed by methylenetetrahydrofolate dehydrogenase (NADP+) / methenyltetrahydrofolate cyclohydrolase: A7A1_3611.
3. 5,10-Methenyltetrahydrofolate <=> 10-Formyltetrahydrofolate. 5,10-Methenyltetrahydrofolate + H2O <=> 10-Formyltetrahydrofolate + H+ (R01655, EC 3.5.4.9). Catalysed by methylenetetrahydrofolate dehydrogenase (NADP+) / methenyltetrahydrofolate cyclohydrolase: A7A1_3611.
4. 10-Formyltetrahydrofolate <=> Tetrahydrofolate. Reaction R00943. No gene is listed for this step.

[Further reactions]
* L-Cystathionine => L-Cysteine. L-Cystathionine + H2O <=> L-Cysteine + Ammonia + 2-Oxobutanoate (R01001, EC 4.4.1.1). Catalysed by cystathionine gamma-lyase / homocysteine desulfhydrase: A7A1_0367.
* L-Methionine => S-Adenosyl-L-methionine. Orthophosphate + Diphosphate + S-Adenosyl-L-methionine <=> ATP + L-Methionine + H2O (R00177, EC 2.5.1.6). Catalysed by S-adenosylmethionine synthetase: A7A1_2179.
* 5-Methyltetrahydrofolate <=> Tetrahydrofolate. 5-Methyltetrahydrofolate + L-Homocysteine <=> Tetrahydrofolate + L-Methionine (R00946, EC 2.1.1.13). Catalysed by methionine synthase / methylenetetrahydrofolate reductase (NADH): A7A1_0917.
* Tetrahydrofolate <=> 5,10-Methylenetetrahydrofolate. [Protein]-S8-aminomethyldihydrolipoyllysine + Tetrahydrofolate <=> Dihydrolipoylprotein + 5,10-Methylenetetrahydrofolate + Ammonia (R04125, EC 2.1.2.10). Catalysed by glycine cleavage system T protein (aminomethyltransferase): A7A1_3585.
* 5,10-Methylenetetrahydrofolate <=> Dihydrofolate. dUMP + 5,10-Methylenetetrahydrofolate <=> Dihydrofolate + dTMP (R02101, EC 2.1.1.45). Catalysed by thymidylate synthase: A7A1_2868, A7A1_3312.
* Dihydrofolate <=> Tetrahydrofolate. Tetrahydrofolate + NAD+ <=> Dihydrofolate + NADH + H+ (R00936, EC 1.5.1.3). Catalysed by dihydrofolate reductase: A7A1_2867.
* Dihydrofolate <=> Tetrahydrofolate. Tetrahydrofolate + NADP+ <=> Dihydrofolate + NADPH + H+ (R00939, EC 1.5.1.3). Catalysed by dihydrofolate reductase: A7A1_2867.
* 5,10-Methylenetetrahydrofolate => 5-Methyltetrahydrofolate. 5-Methyltetrahydrofolate + NAD+ <=> 5,10-Methylenetetrahydrofolate + NADH + H+ (R07168, EC 1.5.1.54). Catalysed by methionine synthase / methylenetetrahydrofolate reductase (NADH): A7A1_0917.
* 5,10-Methenyltetrahydrofolate => Folinic acid. Folinic acid <=> 5,10-Methenyltetrahydrofolate + H2O (R02300, EC 2.1.2.10). Catalysed by glycine cleavage system T protein (aminomethyltransferase): A7A1_3585.
* Folinic acid => 5,10-Methenyltetrahydrofolate. ATP + Folinic acid + H+ <=> ADP + Orthophosphate + 5,10-Methenyltetrahydrofolate (R02301, EC 6.3.3.2). Catalysed by 5-formyltetrahydrofolate cyclo-ligase: A7A1_3552.
* 5,10-Methenyltetrahydrofolate => Tetrahydrofolate. 5'-Phosphoribosylglycinamide + 5,10-Methenyltetrahydrofolate + H2O <=> 5'-Phosphoribosyl-N-formylglycinamide + Tetrahydrofolate (R04326, EC 2.1.2.2). Catalysed by phosphoribosylglycinamide formyltransferase 1: A7A1_3116.
* 10-Formyltetrahydrofolate => Tetrahydrofolate. 10-Formyltetrahydrofolate + H2O <=> Formate + Tetrahydrofolate (R00944, EC 3.5.1.10). Catalysed by formyltetrahydrofolate deformylase: A7A1_1455.
* 10-Formyltetrahydrofolate <=> Tetrahydrofolate. 10-Formyltetrahydrofolate + 5'-Phosphoribosylglycinamide <=> Tetrahydrofolate + 5'-Phosphoribosyl-N-formylglycinamide (R04325, EC 2.1.2.2). Catalysed by phosphoribosylglycinamide formyltransferase 1: A7A1_3116.
* 10-Formyltetrahydrofolate <=> Tetrahydrofolate. 10-Formyltetrahydrofolate + 1-(5'-Phosphoribosyl)-5-amino-4-imidazolecarboxamide <=> Tetrahydrofolate + 1-(5'-Phosphoribosyl)-5-formamido-4-imidazolecarboxamide (R04560, EC 2.1.2.3). Catalysed by phosphoribosylaminoimidazolecarboxamide formyltransferase / IMP cyclohydrolase: A7A1_3117.
* L-Homocysteine => L-Methionine. S-Methyl-L-methionine + L-Homocysteine <=> 2 L-Methionine (R11063, EC 2.1.1.10). Catalysed by homocysteine S-methyltransferase: A7A1_3241.
* Folate => Tetrahydrofolate. Tetrahydrofolate + 2 NAD+ <=> Folate + 2 NADH + 2 H+ (R00937, EC 1.5.1.3). Catalysed by dihydrofolate reductase: A7A1_2867.
* Folate => Tetrahydrofolate. Tetrahydrofolate + 2 NADP+ <=> Folate + 2 NADPH + 2 H+ (R00940, EC 1.5.1.3). Catalysed by dihydrofolate reductase: A7A1_2867.
* Folate <=> Dihydrofolate. Dihydrofolate + NAD+ <=> Folate + NADH + H+ (R02235, EC 1.5.1.3). Catalysed by dihydrofolate reductase: A7A1_2867.
* Folate <=> Dihydrofolate. Dihydrofolate + NADP+ <=> Folate + NADPH + H+ (R02236, EC 1.5.1.3). Catalysed by dihydrofolate reductase: A7A1_2867.

[Other genes on the map]
* A7A1_3586: Glycine dehydrogenase (Glycine cleavage system) [K00282; EC 1.4.4.2]
* Glycine dehydrogenase (decarboxylating (A7A1_3587): Glycine cleavage system) [K00283; EC 1.4.4.2]
* A7A1_0566: Dihydrolipoyl dehydrogenase [K00382; EC 1.8.1.4]
* A7A1_0608: Dihydrolipoyl dehydrogenase (E3 component of acetoin cleaving system) [K00382; EC 1.8.1.4]
* A7A1_3637: Dihydrolipoamide dehydrogenase [K00382; EC 1.8.1.4]
* A7A1_2498: Glycine cleavage system H protein [K02437]

[Modules complete in this genome]
* Tetrahydrofolate biosynthesis, GTP => THF (M00126)
* Betaine biosynthesis, choline => betaine (M00555)
* Glycine cleavage system (M00621)
